Path2Models BMID000000140630: Zeatin biosynthesis
Organism: Streptococcus pyogenes MGAS15252
1 reaction and 1 gene.
The model assigns no subsystems; reactions are grouped by the KEGG pathway of their KEGG reaction, so a group may be only a fragment of its pathway. Arrows are two-way because the pipeline did not curate directions.

1. delta2-isopentenyl-diphosphate:tRNA isopentenyltransferase, EC 2.5.1.75, 2.5.1.8
   Dimethylallyl diphosphate + polynucleotide ⇌ diphosphate(3-) + tRNA containing 6-isopentenyladenosine  (intracellular)
   Genes: MGAS15252_0751